Starch and sucrose metabolism in an organism or community that the file does not name
Subsystem of bg11-EX_photon_e478.046-treatment_0h_30Context_Model (extrevaro/e-merlin), a genome-scale metabolic model of an organism or community that the file does not name. It holds 3 reactions and 3 genes.
The model file names no subsystems; reactions are grouped by the subsystem or pathway that their identifiers have in BiGG, VMH, KEGG or MetaCyc, so a group may be only a fragment of its pathway.

reaction | equation | compartment | EC | gene rule | PMID
Alpha glucosidase | H2O + Maltose C12H22O11 -> 2 D-Glucose | cytosol | 3.2.1.20 | SGL_RS03010 | -
Glucosylglycerol-phosphate synthase | ADPglucose C16H23N5O15P2 + Glycerol 3-phosphate -> ADP C10H12N5O10P2 + H+ + 2-(beta-D-Glucosyl)-sn-glycerol 3-phosphate | cytosol | 2.4.1.213 | SGL_RS11085 | -
Glucosylglycerol 3-phosphatase | H2O + 2-(beta-D-Glucosyl)-sn-glycerol 3-phosphate -> Phosphate + 2-(beta-D-Glucosyl)-sn-glycerol | cytosol | 3.1.3.69 | SGL_RS17630 | -

Genes: SGL_RS03010, SGL_RS11085, SGL_RS17630